Pathway: Biosynthesis of secondary metabolites - Kitasatospora sp. MMS16-BH015 (part 2 of 3)
KEGG pathway kit01110
Organism: Kitasatospora sp. MMS16-BH015 (Prokaryotes > Bacteria > Actinomycetota > Kitasatospora)
The steps and any description are KEGG's general ones. This genome's genes are matched to them by orthology.
Only part of this genome's gene assignments is listed here.

[Further reactions]
  Malonyl-CoA <=> 3,5,7,9,11,13,15,17,19-Nonaoxo-eicosanoyl-[acp]. 10 Malonyl-CoA + Acyl-carrier protein <=> 3,5,7,9,11,13,15,17,19-Nonaoxo-eicosanoyl-[acp] + 10 CO2 + 10 CoA (R06643, EC 2.3.1.235, 2.3.1.-). Catalysed by minimal PKS ketosynthase (KS/KS alpha): CFP65_4148; minimal PKS chain-length factor (CLF/KS beta): CFP65_4149; minimal PKS acyl carrier protein: CFP65_4142.
  OPC8-CoA <=> trans-2-Enoyl-OPC8-CoA. OPC8-CoA + FAD <=> trans-2-Enoyl-OPC8-CoA + FADH2 (R07888, EC 1.3.3.6). Catalysed by acyl-CoA oxidase: CFP65_0099, CFP65_6279.
  3-Oxo-OPC8-CoA <=> OPC6-CoA. OPC6-CoA + Acetyl-CoA <=> CoA + 3-Oxo-OPC8-CoA (R07891, EC 2.3.1.16). Catalysed by acetyl-CoA acyltransferase: CFP65_5391.
  OPC6-CoA <=> trans-2-Enoyl-OPC6-CoA. OPC6-CoA + FAD <=> trans-2-Enoyl-OPC6-CoA + FADH2 (R07892, EC 1.3.3.6). Catalysed by acyl-CoA oxidase: CFP65_0099, CFP65_6279.
  3-Oxo-OPC6-CoA <=> OPC4-CoA. OPC4-CoA + Acetyl-CoA <=> CoA + 3-Oxo-OPC6-CoA (R07895, EC 2.3.1.16). Catalysed by acetyl-CoA acyltransferase: CFP65_5391.
  OPC4-CoA <=> trans-2-Enoyl-OPC4-CoA. OPC4-CoA + FAD <=> trans-2-Enoyl-OPC4-CoA + FADH2 (R07896, EC 1.3.3.6). Catalysed by acyl-CoA oxidase: CFP65_0099, CFP65_6279.
  3-Oxo-OPC4-CoA <=> (+)-7-Isojasmonic acid CoA. (+)-7-Isojasmonic acid CoA + Acetyl-CoA <=> CoA + 3-Oxo-OPC4-CoA (R07899, EC 2.3.1.16). Catalysed by acetyl-CoA acyltransferase: CFP65_5391.
  Geranylgeranyl diphosphate <=> Prephytoene diphosphate. 2 Geranylgeranyl diphosphate <=> Diphosphate + Prephytoene diphosphate (R02065, EC 2.5.1.32). Catalysed by 15-cis-phytoene synthase: CFP65_6581.
  Prephytoene diphosphate <=> 15-cis-Phytoene. Prephytoene diphosphate <=> Diphosphate + 15-cis-Phytoene (R04218, EC 2.5.1.32). Catalysed by 15-cis-phytoene synthase: CFP65_6581.
  Acetyl-CoA <=> Acetoacetyl-CoA. 2 Acetyl-CoA <=> CoA + Acetoacetyl-CoA (R00238, EC 2.3.1.16, 2.3.1.9). Catalysed by acetyl-CoA C-acetyltransferase: CFP65_1526, CFP65_4667, CFP65_4998; acetyl-CoA acyltransferase: CFP65_5391.
  trans-Anhydromevalonate 5-phosphate <=> Isopentenyl phosphate. trans-Anhydromevalonate 5-phosphate <=> Isopentenyl phosphate + CO2 (R12895, EC 4.1.1.126). Catalysed by flavin prenyltransferase: CFP65_3046.
  Chorismate <=> 2-Amino-2-deoxyisochorismate. 2-Amino-2-deoxyisochorismate + L-Glutamate <=> Chorismate + L-Glutamine (R08956, EC 2.6.1.86). Catalysed by 2-amino-4-deoxychorismate synthase: CFP65_1906, CFP65_3610.
  2-Amino-2-deoxyisochorismate <=> (5S,6S)-6-Amino-5-hydroxycyclohexa-1,3-diene-1-carboxylate. 2-Amino-2-deoxyisochorismate + H2O <=> (5S,6S)-6-Amino-5-hydroxycyclohexa-1,3-diene-1-carboxylate + Pyruvate (R11463, EC 3.3.2.15). Catalysed by trans-2,3-dihydro-3-hydroxyanthranilic acid synthase: CFP65_3611.
  2-Phosphoglycolate <=> Glycolate. 2-Phosphoglycolate + H2O <=> Glycolate + Orthophosphate (R01334, EC 3.1.3.18). Catalysed by phosphoglycolate phosphatase: CFP65_3086, CFP65_4398.
  Glycolate + Oxygen <=> Glyoxylate + Hydrogen peroxide (R00475, EC 1.1.3.15). Catalysed by glycolate dehydrogenase FAD-linked subunit: CFP65_3592.
  Hydrogen peroxide <=> Oxygen. 2 Hydrogen peroxide <=> Oxygen + 2 H2O (R00009, EC 1.11.1.6). Catalysed by catalase: CFP65_0985, CFP65_1471, CFP65_4873, CFP65_6326.
  Glyoxylate + L-Glutamate <=> 2-Oxoglutarate + Glycine. Glycine + 2-Oxoglutarate <=> Glyoxylate + L-Glutamate (R00372, EC 2.6.1.-). Catalysed by 2-aminoadipate transaminase: CFP65_4275.
  Glycine <=> L-Serine. 5,10-Methylenetetrahydrofolate + Glycine + H2O <=> Tetrahydrofolate + L-Serine (R00945, EC 2.1.2.1). Catalysed by glycine hydroxymethyltransferase: CFP65_4966, CFP65_5043.
  Hydroxypyruvate <=> D-Glycerate. D-Glycerate + NAD+ <=> Hydroxypyruvate + NADH + H+ (R01388, EC 1.1.1.26). Catalysed by glyoxylate reductase: CFP65_4440.
  Glycine <=> Ammonia. Glycine + Tetrahydrofolate + NAD+ <=> 5,10-Methylenetetrahydrofolate + Ammonia + CO2 + NADH + H+ (R01221, EC 1.4.1.27). Catalysed by glycine cleavage system P protein (glycine dehydrogenase): CFP65_6787; glycine cleavage system P protein (glycine dehydrogenase) subunit 1: CFP65_0175; glycine cleavage system P protein (glycine dehydrogenase) subunit 2: CFP65_0176; dihydrolipoyl dehydrogenase: CFP65_1964; glycine cleavage system T protein (aminomethyltransferase): CFP65_5045; glycine cleavage system H protein: CFP65_5044.
  alpha-D-Sedoheptulopyranose 7-phosphate <=> 2-epi-5-epi-Valiolone. alpha-D-Sedoheptulopyranose 7-phosphate <=> 2-epi-5-epi-Valiolone + Orthophosphate (R10937, EC 4.2.3.152). Catalysed by 2-epi-5-epi-valiolone synthase: CFP65_6096.
  Demethylmenaquinol <=> Menaquinol. Demethylmenaquinol + S-Adenosyl-L-methionine <=> Menaquinol + S-Adenosyl-L-homocysteine (R09736, EC 2.1.1.163). Catalysed by demethylmenaquinone methyltransferase / 2-methoxy-6-polyprenyl-1,4-benzoquinol methylase: CFP65_4471.
  4-Hydroxybenzoate + all-trans-Polyprenyl diphosphate <=> 4-Hydroxy-3-polyprenylbenzoate. all-trans-Polyprenyl diphosphate + 4-Hydroxybenzoate <=> 4-Hydroxy-3-polyprenylbenzoate + Diphosphate (R05000, EC 2.5.1.39). Catalysed by 4-hydroxybenzoate polyprenyltransferase: CFP65_3055.
  4-Hydroxy-3-polyprenylbenzoate <=> 2-Polyprenylphenol. 2-Polyprenylphenol + CO2 <=> 4-Hydroxy-3-polyprenylbenzoate (R04985, EC 4.1.1.98). Catalysed by 4-hydroxy-3-polyprenylbenzoate decarboxylase: CFP65_3056; flavin prenyltransferase: CFP65_3046.
  2-Methoxy-6-all-trans-polyprenyl-1,4-benzoquinol <=> 5-Methoxy-2-methyl-3-(all-trans-polyprenyl)benzene-1,4-diol. S-Adenosyl-L-methionine + 2-Methoxy-6-all-trans-polyprenyl-1,4-benzoquinol <=> S-Adenosyl-L-homocysteine + 5-Methoxy-2-methyl-3-(all-trans-polyprenyl)benzene-1,4-diol (R09737, EC 2.1.1.201). Catalysed by demethylmenaquinone methyltransferase / 2-methoxy-6-polyprenyl-1,4-benzoquinol methylase: CFP65_4471.
  D-Fructose 6-phosphate <=> D-Mannose 6-phosphate. D-Mannose 6-phosphate <=> D-Fructose 6-phosphate (R00772, EC 5.3.1.8). Catalysed by mannose-6-phosphate isomerase: CFP65_3732.
  D-Mannose 6-phosphate <=> D-Mannose 1-phosphate (R01818, EC 5.4.2.8). Catalysed by phosphomannomutase: CFP65_2732, CFP65_2790, CFP65_3731; mannose-1-phosphate guanylyltransferase / phosphomannomutase: CFP65_6774.
  D-Mannose 1-phosphate <=> GDP-mannose. GTP + D-Mannose 1-phosphate <=> Diphosphate + GDP-mannose (R00885, EC 2.7.7.13). Catalysed by mannose-1-phosphate guanylyltransferase: CFP65_3648, CFP65_5843; mannose-1-phosphate guanylyltransferase / phosphomannomutase: CFP65_6774.
  L-Galactose <=> L-Galactono-1,4-lactone. L-Galactose + NAD+ <=> L-Galactono-1,4-lactone + NADH + H+ (R07675, EC 1.1.1.122). Catalysed by D-threo-aldose 1-dehydrogenase: CFP65_7328, CFP65_7409.
  Isopenicillin N <=> Penicillin N (R04147, EC 5.1.1.17). Catalysed by isopenicillin-N epimerase: CFP65_1261.
  Anthranilate <=> Anthraniloyl-CoA. ATP + Anthranilate + CoA <=> AMP + Diphosphate + Anthraniloyl-CoA (R00982, EC 6.2.1.32). Catalysed by 2-aminobenzoate-CoA ligase: CFP65_1369.
  Indoleglycerol phosphate <=> Indole. Indoleglycerol phosphate <=> Indole + D-Glyceraldehyde 3-phosphate (R02340, EC 4.2.1.20). Catalysed by tryptophan synthase alpha chain: CFP65_1760, CFP65_5714; tryptophan synthase beta chain: CFP65_1761, CFP65_5715; tryptophan synthase beta chain: CFP65_5780.
  L-Methionine <=> S-Adenosyl-L-methionine. Orthophosphate + Diphosphate + S-Adenosyl-L-methionine <=> ATP + L-Methionine + H2O (R00177, EC 2.5.1.6). Catalysed by S-adenosylmethionine synthetase: CFP65_1009, CFP65_4188, CFP65_6018.
  L-4-Hydroxyphenylglycine + L-Arginine + L-Serine <=> Nocardicin G. 5 ATP + 3 L-4-Hydroxyphenylglycine + L-Arginine + L-Serine + H2O <=> 5 AMP + 5 Diphosphate + Nocardicin G + L-4-Hydroxyphenylglycyl-L-arginine (R10880). Catalysed by MbtH protein: CFP65_0760, CFP65_2628, CFP65_3400, CFP65_5436, CFP65_5728.
  O-Phospho-L-serine <=> N-[(2S)-2-Amino-2-carboxyethyl]-L-glutamate. O-Phospho-L-serine + L-Glutamate <=> N-[(2S)-2-Amino-2-carboxyethyl]-L-glutamate + Orthophosphate (R11705, EC 2.5.1.140). Catalysed by N-(2-amino-2-carboxyethyl)-L-glutamate synthase: CFP65_3417.
  2-[(L-Alanin-3-ylcarbamoyl)methyl]-2-hydroxybutanedioate <=> 2-[(2-Aminoethylcarbamoyl)methyl]-2-hydroxybutanedioate. 2-[(L-Alanin-3-ylcarbamoyl)methyl]-2-hydroxybutanedioate <=> 2-[(2-Aminoethylcarbamoyl)methyl]-2-hydroxybutanedioate + CO2 (R12309, EC 4.1.1.117). Catalysed by 2-[(L-alanin-3-ylcarbamoyl)methyl]-2-hydroxybutanedioate decarboxylase: CFP65_6208.
  L-Tryptophan <=> Tryptamine. L-Tryptophan <=> Tryptamine + CO2 (R00685, EC 4.1.1.105, 4.1.1.28). Catalysed by aromatic-L-amino-acid/L-tryptophan decarboxylase: CFP65_1951, CFP65_6901.
  L-Aspartate <=> (2S)-2-Nitrobutanedioate. L-Aspartate + 3 NADPH + 3 H+ + 3 Oxygen <=> (2S)-2-Nitrobutanedioate + 3 NADP+ + 4 H2O (R12907, EC 1.14.13.248). Catalysed by L-aspartate N-monooxygenase (nitrosuccinate-forming): CFP65_6077.
  2-Hydroxy-5-methyl-1-naphthoate <=> 2,7-Dihydroxy-5-methyl-1-naphthoate. 2-Hydroxy-5-methyl-1-naphthoate + 2 Reduced ferredoxin + 2 H+ + Oxygen <=> 2,7-Dihydroxy-5-methyl-1-naphthoate + 2 Oxidized ferredoxin + H2O (R10796, EC 1.14.15.31). Catalysed by 2-hydroxy-5-methyl-1-naphthoate 7-hydroxylase: CFP65_4254, CFP65_5244, CFP65_5759, CFP65_7617.
  (S)-3-Chloro-beta-tyrosyl-[pcp] <=> (S)-3-Chloro-4,5-dihydroxy-beta-phenylalanyl-[pcp]. (S)-3-Chloro-beta-tyrosyl-[pcp] + FADH2 + Oxygen <=> (S)-3-Chloro-4,5-dihydroxy-beta-phenylalanyl-[pcp] + FAD + H2O (R10731, EC 1.14.14.15). Catalysed by two-component FAD-dependent monooxygenase: CFP65_1236.
  Malonyl-CoA <=> 6-Methylsalicylate. Acetyl-CoA + 3 Malonyl-CoA + NADPH + H+ <=> 6-Methylsalicylate + 4 CoA + 3 CO2 + NADP+ + H2O (R07253, EC 2.3.1.165). Catalysed by 6-methylsalicylic acid synthase: CFP65_1234.
  Fe-coproporphyrin III <=> Heme. Fe-coproporphyrin III + 2 Hydrogen peroxide <=> Heme + 2 CO2 + 4 H2O (R11522, EC 1.3.98.5). Catalysed by hydrogen peroxide-dependent heme synthase: CFP65_5401.
  L-Arogenate <=> L-Phenylalanine. L-Arogenate <=> L-Phenylalanine + H2O + CO2 (R00691, EC 4.2.1.51). Catalysed by prephenate dehydratase: CFP65_3985.
  O-Acetyl-L-serine + Hydrogen sulfide <=> L-Cysteine. O-Acetyl-L-serine + Hydrogen sulfide <=> L-Cysteine + Acetate (R00897, EC 2.5.1.47). Catalysed by cysteine synthase: CFP65_4034, CFP65_6692.
  Cadaverine => N-Hydroxycadaverine. Cadaverine + FADH2 + Oxygen <=> N-Hydroxycadaverine + FAD + H2O (R13598, EC 1.14.13.-). Catalysed by putrescine/cadaverine/1,3-diaminopropane N-hydroxylase: CFP65_5231.
  trans,trans-Farnesyl diphosphate <=> di-trans,poly-cis-Undecaprenyl diphosphate. trans,trans-Farnesyl diphosphate + 8 Isopentenyl diphosphate <=> di-trans,poly-cis-Undecaprenyl diphosphate + 8 Diphosphate (R06447, EC 2.5.1.31). Catalysed by undecaprenyl diphosphate synthase: CFP65_2303.
  trans,trans-Farnesyl diphosphate <=> (1E,4S,5E,7R)-Germacra-1(10),5-dien-11-ol. trans,trans-Farnesyl diphosphate + H2O <=> (1E,4S,5E,7R)-Germacra-1(10),5-dien-11-ol + Diphosphate (R07647, EC 4.2.3.22). Catalysed by germacradienol/geosmin synthase: CFP65_0675, CFP65_6829.
  (1E,4S,5E,7R)-Germacra-1(10),5-dien-11-ol <=> Geosmin. (1E,4S,5E,7R)-Germacra-1(10),5-dien-11-ol + H2O <=> Geosmin + Acetone (R09487, EC 4.1.99.16). Catalysed by germacradienol/geosmin synthase: CFP65_0675, CFP65_6829.
  Acyl-carrier protein + Malonyl-CoA <=> Malonyl-[acyl-carrier protein]. Malonyl-CoA + Acyl-carrier protein <=> CoA + Malonyl-[acyl-carrier protein] (R01626, EC 2.3.1.39). Catalysed by [acyl-carrier-protein] S-malonyltransferase: CFP65_0100, CFP65_2234.
  Ultra-long-chain mono-unsaturated trans-2-enoyl-[acyl-carrier protein] <=> Ultra-long-chain mono-unsaturated acyl-[acyl-carrier protein]. Ultra-long-chain mono-unsaturated acyl-[acyl-carrier protein] + NAD+ <=> Ultra-long-chain mono-unsaturated trans-2-enoyl-[acyl-carrier protein] + NADH + H+ (R13269, EC 1.3.1.118). Catalysed by meromycolic acid enoyl-[acyl-carrier protein] reductase: CFP65_0286, CFP65_5633.
  Ultra-long-chain di-unsaturated trans-2-enoyl-[acyl-carrier protein] <=> Ultra-long-chain di-unsaturated acyl-[acyl-carrier protein]. Ultra-long-chain di-unsaturated acyl-[acyl-carrier protein] + NAD+ <=> Ultra-long-chain di-unsaturated trans-2-enoyl-[acyl-carrier protein] + NADH + H+ (R13273, EC 1.3.1.118). Catalysed by meromycolic acid enoyl-[acyl-carrier protein] reductase: CFP65_0286, CFP65_5633.
  Propanoyl-CoA + Malonyl-CoA <=> 3,5,7,9,11,13,15,17,19-Nonaoxo-henicosanoyl-[acp]. Propanoyl-CoA + 9 Malonyl-CoA + Acyl-carrier protein <=> 3,5,7,9,11,13,15,17,19-Nonaoxo-henicosanoyl-[acp] + 9 CO2 + 9 CoA (R06644, EC 2.3.1.-). Catalysed by minimal PKS ketosynthase (KS/KS alpha): CFP65_4148; minimal PKS chain-length factor (CLF/KS beta): CFP65_4149; minimal PKS acyl carrier protein: CFP65_4142.
  Acetyl-CoA <=> Malonyl-CoA. ATP + Acetyl-CoA + HCO3- <=> ADP + Orthophosphate + Malonyl-CoA (R00742, EC 6.4.1.2). Catalysed by acetyl-CoA/propionyl-CoA/long-chain acyl-CoA carboxylase, biotin carboxylase, biotin carboxyl carrier protein: CFP65_2785.
  Acetaldehyde <=> Acetate. Acetaldehyde + NAD+ + H2O <=> Acetate + NADH + H+ (R00710, EC 1.2.1.3). Catalysed by aldehyde dehydrogenase (NAD+): CFP65_1749, CFP65_2126, CFP65_2804, CFP65_7432.
  Acetate <=> Acetyl-CoA. ATP + Acetate + CoA <=> AMP + Diphosphate + Acetyl-CoA (R00235, EC 6.2.1.1). Catalysed by acetyl-CoA synthetase: CFP65_3445, CFP65_4218, CFP65_5929.
  Propanoyl-CoA + Acetyl-CoA <=> 2-Methylacetoacetyl-CoA. Propanoyl-CoA + Acetyl-CoA <=> CoA + 2-Methylacetoacetyl-CoA (R00927, EC 2.3.1.16). Catalysed by acetyl-CoA acyltransferase: CFP65_5391.
  cis-beta-D-Glucosyl-2-hydroxycinnamate <=> cis-2-Hydroxycinnamate. cis-beta-D-Glucosyl-2-hydroxycinnamate + H2O <=> cis-2-Hydroxycinnamate + D-Glucose (R04998, EC 3.2.1.21). Catalysed by beta-glucosidase: CFP65_0552, CFP65_5865, CFP65_7217; beta-glucosidase: CFP65_5940, CFP65_7219, CFP65_7260, CFP65_7368.
  Acetaldehyde <=> Acetate. Acetaldehyde + NADP+ + H2O <=> Acetate + NADPH + H+ (R00711, EC 1.2.1.-). Catalysed by aldehyde dehydrogenase: CFP65_6620.
  Malonyl-CoA <=> Dodecanoyl-[acyl-carrier protein]. Malonyl-CoA + Acetyl-CoA <=> Dodecanoyl-[acyl-carrier protein] (R11671). Catalysed by 3-oxoacyl-[acyl-carrier protein] reductase: CFP65_0288, CFP65_1153, CFP65_4152, CFP65_4158, CFP65_4185, CFP65_4201, CFP65_5614, CFP65_5632, CFP65_6258, CFP65_6437, CFP65_6592; [acyl-carrier-protein] S-malonyltransferase: CFP65_0100, CFP65_2234.
  L-Aspartate <=> Oxaloacetate. L-Aspartate + 2-Oxoglutarate <=> Oxaloacetate + L-Glutamate (R00355, EC 2.6.1.1). Catalysed by aspartate aminotransferase: CFP65_2998.
  Phosphoenolpyruvate + Glycerone <=> Pyruvate + Glycerone phosphate (R01012, EC 2.7.1.121). Catalysed by phosphoenolpyruvate---glycerone phosphotransferase subunit DhaK: CFP65_5316.
  Glycerone phosphate <=> sn-Glycerol 1-phosphate. sn-Glycerol 1-phosphate + NAD+ <=> Glycerone phosphate + NADH + H+ (R05679, EC 1.1.1.261). Catalysed by glycerol-1-phosphate dehydrogenase [NAD(P)+]: CFP65_6574.
  Glycerone phosphate <=> sn-Glycerol 1-phosphate. sn-Glycerol 1-phosphate + NADP+ <=> Glycerone phosphate + NADPH + H+ (R05680, EC 1.1.1.261). Catalysed by glycerol-1-phosphate dehydrogenase [NAD(P)+]: CFP65_6574.
  Pyruvate <=> Phosphoenolpyruvate. ATP + Pyruvate <=> ADP + Phosphoenolpyruvate (R00200, EC 2.7.1.40). Catalysed by pyruvate kinase: CFP65_1734, CFP65_5022.
  Pyruvate <=> Acetyl-CoA. Pyruvate + CoA + NAD+ <=> Acetyl-CoA + CO2 + NADH + H+ (R00209, EC 1.2.1.104). Catalysed by pyruvate dehydrogenase E1 component: CFP65_2209; dihydrolipoyl dehydrogenase: CFP65_1964; pyruvate dehydrogenase E2 component (dihydrolipoyllysine-residue acetyltransferase): CFP65_1965.
  Pyruvate <=> Acetyl-CoA. 2 Reduced ferredoxin + Acetyl-CoA + CO2 + 2 H+ <=> 2 Oxidized ferredoxin + Pyruvate + CoA (R01196, EC 1.2.7.11). Catalysed by 2-oxoglutarate/2-oxoacid ferredoxin oxidoreductase subunit alpha: CFP65_4022, CFP65_4494; 2-oxoglutarate/2-oxoacid ferredoxin oxidoreductase subunit beta: CFP65_4021, CFP65_4495.
  Oxaloacetate <=> Phosphoenolpyruvate. GTP + Oxaloacetate <=> GDP + Phosphoenolpyruvate + CO2 (R00431, EC 4.1.1.32). Catalysed by phosphoenolpyruvate carboxykinase (GTP): CFP65_4711.
  Oxaloacetate <=> Phosphoenolpyruvate. ITP + Oxaloacetate <=> IDP + Phosphoenolpyruvate + CO2 (R00726, EC 4.1.1.32). Catalysed by phosphoenolpyruvate carboxykinase (GTP): CFP65_4711.
  4-Coumarate <=> 4-Hydroxystyrene. 4-Coumarate <=> 4-Hydroxystyrene + CO2 (R02952, EC 4.1.1.102). Catalysed by flavin prenyltransferase: CFP65_3046.
  3,4-Dihydroxy-L-phenylalanine <=> Dopamine. 3,4-Dihydroxy-L-phenylalanine <=> Dopamine + CO2 (R02080, EC 4.1.1.28). Catalysed by aromatic-L-amino-acid/L-tryptophan decarboxylase: CFP65_1951, CFP65_6901.
  Dopamine <=> 3,4-Dihydroxyphenylacetaldehyde. Dopamine + H2O + Oxygen <=> 3,4-Dihydroxyphenylacetaldehyde + Ammonia + Hydrogen peroxide (R04300, EC 1.4.3.4). Catalysed by monoamine oxidase: CFP65_0127, CFP65_0138, CFP65_0548, CFP65_6980.
  3-(4-Hydroxyphenyl)pyruvate <=> (S)-4-Hydroxymandelate. 3-(4-Hydroxyphenyl)pyruvate + Oxygen <=> (S)-4-Hydroxymandelate + CO2 (R06632, EC 1.13.11.46). Catalysed by 4-hydroxymandelate synthase: CFP65_1222.
  (S)-4-Hydroxymandelate <=> 4-Hydroxyphenylglyoxylate. (S)-4-Hydroxymandelate + Oxygen <=> 4-Hydroxyphenylglyoxylate + Hydrogen peroxide (R06633, EC 1.1.3.46). Catalysed by 4-hydroxymandelate oxidase: CFP65_1219.
  4-Hydroxyphenylglyoxylate <=> L-4-Hydroxyphenylglycine. 4-Hydroxyphenylglyoxylate + L-Tyrosine <=> L-4-Hydroxyphenylglycine + 3-(4-Hydroxyphenyl)pyruvate (R06626, EC 2.6.1.103). Catalysed by (S)-3,5-dihydroxyphenylglycine transaminase: CFP65_1243.
  L-Tyrosine <=> 3-(4-Hydroxyphenyl)pyruvate. L-Tyrosine + 2-Oxoglutarate <=> 3-(4-Hydroxyphenyl)pyruvate + L-Glutamate (R00734, EC 2.6.1.1, 2.6.1.9). Catalysed by aspartate aminotransferase: CFP65_2998; histidinol-phosphate aminotransferase: CFP65_1221, CFP65_1778, CFP65_3473, CFP65_3905, CFP65_5432, CFP65_5548.
  L-Tyrosine <=> Tyramine. L-Tyrosine <=> Tyramine + CO2 (R00736, EC 4.1.1.28). Catalysed by aromatic-L-amino-acid/L-tryptophan decarboxylase: CFP65_1951, CFP65_6901.
  Isopentenyl diphosphate + Geranyl diphosphate <=> 2-cis,6-trans-Farnesyl diphosphate. Geranyl diphosphate + Isopentenyl diphosphate <=> 2-cis,6-trans-Farnesyl diphosphate + Diphosphate (R08528, EC 2.5.1.68). Catalysed by short-chain Z-isoprenyl diphosphate synthase: CFP65_0189, CFP65_4723.
  Dimethylallyl diphosphate <=> tRNA containing 6-isopentenyladenosine. Dimethylallyl diphosphate + tRNA adenine <=> Diphosphate + tRNA containing 6-isopentenyladenosine (R01122, EC 2.5.1.75). Catalysed by tRNA dimethylallyltransferase: CFP65_5223.
  Dimethylallyl diphosphate <=> 1-Hydroxy-2-methyl-2-butenyl 4-diphosphate. Dimethylallyl diphosphate + 2 Oxidized ferredoxin + H2O <=> 1-Hydroxy-2-methyl-2-butenyl 4-diphosphate + 2 Reduced ferredoxin + 2 H+ (R08210, EC 1.17.7.4). Catalysed by 4-hydroxy-3-methylbut-2-en-1-yl diphosphate reductase: CFP65_0691, CFP65_0943, CFP65_0947, CFP65_4747, CFP65_6934, CFP65_6978.
  Chorismate <=> 3-[(1-Carboxyvinyl)oxy]benzoate. Chorismate <=> 3-[(1-Carboxyvinyl)oxy]benzoate + H2O (R10666, EC 4.2.1.151). Catalysed by chorismate dehydratase: CFP65_4467.
  3-[(1-Carboxyvinyl)oxy]benzoate <=> 6-Amino-6-deoxyfutalosine. S-Adenosyl-L-methionine + 3-[(1-Carboxyvinyl)oxy]benzoate + H2O <=> 6-Amino-6-deoxyfutalosine + L-Methionine + HCO3- (R10667, EC 2.5.1.120). Catalysed by aminodeoxyfutalosine synthase: CFP65_3043.
  Dehypoxanthine futalosine <=> Cyclic dehypoxanthine futalosine. Dehypoxanthine futalosine + S-Adenosyl-L-methionine <=> Cyclic dehypoxanthine futalosine + 5'-Deoxyadenosine + L-Methionine (R08588, EC 1.21.98.1). Catalysed by cyclic dehypoxanthinyl futalosine synthase: CFP65_4468.
  Cyclic dehypoxanthine futalosine <=> 1,4-Dihydroxy-6-naphthoate. Cyclic dehypoxanthine futalosine <=> 1,4-Dihydroxy-6-naphthoate + Glycerone (R08589, EC 4.1.99.29). Catalysed by 5,8-dihydroxy-2-naphthoate synthase: CFP65_4402.
  Menaquinone <=> Menaquinol. Menaquinone + H+ + NADH <=> Menaquinol + NAD+ (R02964, EC 1.6.5.2). Catalysed by NAD(P)H dehydrogenase (quinone): CFP65_7544; NAD(P)H dehydrogenase (quinone): CFP65_3600, CFP65_4607, CFP65_6078; NAD(P)H dehydrogenase (quinone): CFP65_4497.
  6-Amino-6-deoxyfutalosine <=> Futalosine. 6-Amino-6-deoxyfutalosine + H2O <=> Futalosine + Ammonia (R10695, EC 3.5.4.40). Catalysed by aminodeoxyfutalosine deaminase: CFP65_2589.
  Futalosine <=> Dehypoxanthine futalosine. Futalosine + H2O <=> Dehypoxanthine futalosine + Hypoxanthine (R08587, EC 3.2.2.26). Catalysed by futalosine hydrolase: CFP65_4403.
  (2S,3S)-2,3-Dihydro-2,3-dihydroxybenzoate <=> 2,3-Dihydroxybenzoate. (2S,3S)-2,3-Dihydro-2,3-dihydroxybenzoate + NAD+ <=> 2,3-Dihydroxybenzoate + NADH + H+ (R01505, EC 1.3.1.28). Catalysed by 2,3-dihydro-2,3-dihydroxybenzoate dehydrogenase: CFP65_3612.
  Phylloquinol <=> Phylloquinone. Phylloquinone + NADH + H+ <=> Phylloquinol + NAD+ (R03816, EC 1.6.5.2). Catalysed by NAD(P)H dehydrogenase (quinone): CFP65_7544; NAD(P)H dehydrogenase (quinone): CFP65_3600, CFP65_4607, CFP65_6078; NAD(P)H dehydrogenase (quinone): CFP65_4497.
  L-Valine <=> 3-Methyl-2-oxobutanoic acid. L-Valine + Pyruvate <=> 3-Methyl-2-oxobutanoic acid + L-Alanine (R01215, EC 2.6.1.66). Catalysed by alanine-synthesizing transaminase: CFP65_1574, CFP65_4712.
  L-Valine <=> 3-Methyl-2-oxobutanoic acid. L-Valine + H2O + NAD+ <=> 3-Methyl-2-oxobutanoic acid + Ammonia + NADH + H+ (R01434, EC 1.4.1.23). Catalysed by valine dehydrogenase (NAD+): CFP65_4081.
  L-Histidine <=> Histamine. L-Histidine <=> Histamine + CO2 (R01167, EC 4.1.1.22). Catalysed by histidine decarboxylase: CFP65_4692.
  2-Oxoglutarate <=> Succinyl-CoA. 2 Reduced ferredoxin + Succinyl-CoA + CO2 + 2 H+ <=> 2 Oxidized ferredoxin + 2-Oxoglutarate + CoA (R01197, EC 1.2.7.11, 1.2.7.3). Catalysed by 2-oxoglutarate/2-oxoacid ferredoxin oxidoreductase subunit alpha: CFP65_4022, CFP65_4494; 2-oxoglutarate/2-oxoacid ferredoxin oxidoreductase subunit beta: CFP65_4021, CFP65_4495.
  2-Oxoglutarate <=> Succinyl-CoA. 2-Oxoglutarate + CoA + NAD+ <=> Succinyl-CoA + CO2 + NADH + H+ (R08549, EC 1.2.1.105). Catalysed by dihydrolipoyl dehydrogenase: CFP65_1964; multifunctional 2-oxoglutarate metabolism enzyme: CFP65_4926.
  L-Glutamate <=> 2-Oxoglutarate. 2 L-Glutamate + NADP+ <=> L-Glutamine + 2-Oxoglutarate + NADPH + H+ (R00114, EC 1.4.1.13). Catalysed by glutamate synthase (NADPH) large chain: CFP65_1752; glutamate synthase (NADPH) small chain: CFP65_1751.
  L-Glutamate <=> L-Glutamyl 5-phosphate. ATP + L-Glutamate <=> ADP + L-Glutamyl 5-phosphate (R00239, EC 2.7.2.11). Catalysed by glutamate 5-kinase: CFP65_2364.
  L-Glutamate <=> N-Acetyl-L-glutamate. Acetyl-CoA + L-Glutamate <=> CoA + N-Acetyl-L-glutamate (R00259, EC 2.3.1.1). Catalysed by amino-acid N-acetyltransferase: CFP65_3198; glutamate N-acetyltransferase / amino-acid N-acetyltransferase: CFP65_1121; N-acetylglutamate synthase: CFP65_4798.
  N-Acetyl-L-glutamate <=> N-Acetyl-L-glutamate 5-phosphate. ATP + N-Acetyl-L-glutamate <=> ADP + N-Acetyl-L-glutamate 5-phosphate (R02649, EC 2.7.2.8). Catalysed by acetylglutamate kinase: CFP65_1120.
  L-Glutamate + L-Aspartate 4-semialdehyde <=> 2-Oxoglutarate + L-2,4-Diaminobutanoate (R06977, EC 2.6.1.76). Catalysed by diaminobutyrate-2-oxoglutarate transaminase: CFP65_6203.
  Links L-2,4-Diaminobutanoate and 1,3-Diaminopropane. L-2,4-Diaminobutanoate <=> 1,3-Diaminopropane + CO2 (R07650, EC 4.1.1.86). Catalysed by L-2,4-diaminobutyrate decarboxylase: CFP65_6204.
  Uroporphyrinogen I <=> Coproporphyrinogen I. Uroporphyrinogen I <=> Coproporphyrinogen I + 4 CO2 (R04972, EC 4.1.1.37). Catalysed by uroporphyrinogen decarboxylase: CFP65_5395.
  Coproporphyrinogen III <=> Coproporphyrin III. Coproporphyrinogen III + 3 Oxygen <=> Coproporphyrin III + 3 Hydrogen peroxide (R04178, EC 1.3.3.15). Catalysed by protoporphyrinogen/coproporphyrinogen III oxidase: CFP65_0187, CFP65_5400.
  Protoporphyrin <=> Magnesium protoporphyrin. ATP + Protoporphyrin + Magnesium cation + H2O <=> ADP + Orthophosphate + Magnesium protoporphyrin + 2 H+ (R03877, EC 6.6.1.1). Catalysed by magnesium chelatase subunit D: CFP65_5562.
  Heme <=> Heme O. Heme + H2O + trans,trans-Farnesyl diphosphate <=> Heme O + Diphosphate (R07411, EC 2.5.1.141). Catalysed by heme o synthase: CFP65_5465.
  Heme O <=> Heme A. Heme O + H2O + 2 Acceptor <=> Heme A + 2 Reduced acceptor (R07412, EC 1.17.99.9). Catalysed by heme a synthase: CFP65_5470.
  3-Phospho-D-glycerate <=> 3-Phospho-D-glyceroyl phosphate. ATP + 3-Phospho-D-glycerate <=> ADP + 3-Phospho-D-glyceroyl phosphate (R01512, EC 2.7.2.3). Catalysed by phosphoglycerate kinase: CFP65_5444.
  3-Phospho-D-glycerate <=> 3-Phosphonooxypyruvate. 3-Phospho-D-glycerate + NAD+ <=> 3-Phosphonooxypyruvate + NADH + H+ (R01513, EC 1.1.1.95). Catalysed by D-3-phosphoglycerate dehydrogenase / 2-oxoglutarate reductase: CFP65_3396, CFP65_5084.
  L-Serine <=> Pyruvate. L-Serine <=> Pyruvate + Ammonia (R00220, EC 4.3.1.17, 4.3.1.19). Catalysed by L-serine dehydratase: CFP65_5042; threonine dehydratase: CFP65_3044, CFP65_4681, CFP65_5974.
  L-Serine <=> O-Phospho-L-serine. O-Phospho-L-serine + H2O <=> L-Serine + Orthophosphate (R00582, EC 3.1.3.3). Catalysed by phosphoserine phosphatase: CFP65_5639.
  O-Phospho-L-serine <=> 3-Phosphonooxypyruvate. O-Phospho-L-serine + 2-Oxoglutarate <=> 3-Phosphonooxypyruvate + L-Glutamate (R04173, EC 2.6.1.52). Catalysed by phosphoserine aminotransferase: CFP65_4424.
  L-Serine <=> L-Cysteine. L-Serine + Hydrogen sulfide <=> L-Cysteine + H2O (R00891, EC 4.2.1.22). Catalysed by cystathionine beta-synthase: CFP65_4669.
  L-Serine <=> L-Cystathionine. L-Serine + L-Homocysteine <=> L-Cystathionine + H2O (R01290, EC 4.2.1.22). Catalysed by cystathionine beta-synthase: CFP65_4669.
  L-Cystathionine <=> L-Homocysteine. L-Cystathionine + H2O <=> L-Homocysteine + Ammonia + Pyruvate (R01286, EC 4.4.1.13). Catalysed by cysteine-S-conjugate beta-lyase: CFP65_6450.
  L-Homocysteine <=> L-Methionine. 5-Methyltetrahydrofolate + L-Homocysteine <=> Tetrahydrofolate + L-Methionine (R00946, EC 2.1.1.13). Catalysed by 5-methyltetrahydrofolate--homocysteine methyltransferase: CFP65_1329, CFP65_4190, CFP65_6020.
  2-(2'-Methylthio)ethylmalic acid <=> 3-(2'-Methylthio)ethylmalic acid (R08620, EC 4.2.1.170). Catalysed by 3-isopropylmalate/(R)-2-methylmalate dehydratase large subunit: CFP65_5108.
  2-Oxo-5-methylthiopentanoic acid <=> Homomethionine. 2-Oxo-5-methylthiopentanoic acid + L-Amino acid <=> Homomethionine + 2-Oxo acid (R08622, EC 2.6.1.-). Catalysed by branched-chain amino acid aminotransferase: CFP65_1096, CFP65_1608, CFP65_5094.
  L-Homocysteine <=> L-Methionine. 5-Methyltetrahydropteroyltri-L-glutamate + L-Homocysteine <=> Tetrahydropteroyltri-L-glutamate + L-Methionine (R04405, EC 2.1.1.14). Catalysed by 5-methyltetrahydropteroyltriglutamate--homocysteine methyltransferase: CFP65_0530.
  L-Homocysteine <=> L-Methionine. S-Methyl-L-methionine + L-Homocysteine <=> 2 L-Methionine (R11063, EC 2.1.1.10). Catalysed by homocysteine S-methyltransferase: CFP65_6767.
  D-Glycerate <=> 2-Phospho-D-glycerate. D-Glycerate + ATP <=> 2-Phospho-D-glycerate + ADP (R08572, EC 2.7.1.165). Catalysed by glycerate 2-kinase: CFP65_6323.
  2-Phospho-D-glycerate <=> Phosphoenolpyruvate. 2-Phospho-D-glycerate <=> Phosphoenolpyruvate + H2O (R00658, EC 4.2.1.11). Catalysed by enolase 1/2/3: CFP65_4657.
  2-Phospho-D-glycerate <=> 3-Phospho-D-glycerate (R01518, EC 5.4.2.11). Catalysed by 2,3-bisphosphoglycerate-dependent phosphoglycerate mutase: CFP65_3265.
  Ammonia <=> L-Glutamine. L-Glutamine + H2O <=> L-Glutamate + Ammonia (R00256, EC 3.5.1.2, 6.3.5.5). Catalysed by glutaminase: CFP65_0428, CFP65_5283, CFP65_6970; carbamoyl-phosphate synthase large subunit: CFP65_1018; carbamoyl-phosphate synthase small subunit: CFP65_1019; phosphoribosylformylglycinamidine synthase subunit PurQ / glutaminase: CFP65_3689.
  Acarbose <=> Acarbose 7IV-phosphate. ATP + Acarbose <=> ADP + Acarbose 7IV-phosphate (R11184, EC 2.7.1.187). Catalysed by acarbose 7IV-phosphotransferase: CFP65_4944.
  L-Proline <=> (S)-1-Pyrroline-5-carboxylate. L-Proline + NAD+ <=> (S)-1-Pyrroline-5-carboxylate + NADH + H+ (R01248, EC 1.5.1.2). Catalysed by pyrroline-5-carboxylate reductase: CFP65_3161.
  L-Proline <=> (S)-1-Pyrroline-5-carboxylate. L-Proline + NADP+ <=> (S)-1-Pyrroline-5-carboxylate + NADPH + H+ (R01251, EC 1.5.1.2). Catalysed by pyrroline-5-carboxylate reductase: CFP65_3161.
  L-Proline <=> (S)-1-Pyrroline-5-carboxylate. L-Proline + Quinone <=> (S)-1-Pyrroline-5-carboxylate + Hydroquinone (R01253, EC 1.5.5.2). Catalysed by proline dehydrogenase: CFP65_5492.
  ATP + Glycerol <=> ADP + sn-Glycerol 3-phosphate (R00847, EC 2.7.1.30). Catalysed by glycerol kinase: CFP65_6764.
  Links sn-Glycerol 3-phosphate and Glycerol. sn-Glycerol 3-phosphate + H2O <=> Glycerol + Orthophosphate (R00841, EC 3.1.3.21). Catalysed by glycerol-1-phosphatase: CFP65_5659.
  Links D-Glyceraldehyde and D-Glycerate. D-Glyceraldehyde + NAD+ + H2O <=> D-Glycerate + NADH + H+ (R01752, EC 1.2.1.3). Catalysed by aldehyde dehydrogenase (NAD+): CFP65_1749, CFP65_2126, CFP65_2804, CFP65_7432.
  Links Triacylglycerol and 1,2-Diacyl-sn-glycerol. Triacylglycerol + H2O <=> 1,2-Diacyl-sn-glycerol + Fatty acid (R02250, EC 3.1.1.3). Catalysed by triacylglycerol lipase: CFP65_7570.
  CDP-diacylglycerol <=> Phosphatidylserine. CDP-diacylglycerol + L-Serine <=> CMP + Phosphatidylserine (R01800, EC 2.7.8.8). Catalysed by CDP-diacylglycerol---serine O-phosphatidyltransferase: CFP65_5568.
  Phosphatidylserine <=> Phosphatidylethanolamine. Phosphatidylserine <=> Phosphatidylethanolamine + CO2 (R02055, EC 4.1.1.65). Catalysed by phosphatidylserine decarboxylase: CFP65_5569.
